One subsystem of AA3 (Toepfer-Lab/C7-maize-syncom), a genome-scale metabolic model of an organism or community that the file does not name: 3 reactions and 3 genes.
The model file names no subsystems; reactions are grouped by the subsystem or pathway that their identifiers have in BiGG, VMH, KEGG or MetaCyc, so a group may be only a fragment of its pathway.

reaction | equation | compartment | EC | gene rule | PMID
D-arabinitol transport in via proton symporter | D-Arabitol [extracellular space] + H+ [extracellular space] => D-Arabitol [cytosol] + H+ [cytosol] | several | - | WP_079238992.1 | -
D-arabitol dehydrogenase | D-Arabitol + Nicotinamide adenine dinucleotide <=> H+ + Nicotinamide adenine dinucleotide - reduced + D-Xylulose | cytosol | 1.1.1.11 | - | -
Arabinose reductase | L-Arabinose + H+ + Nicotinamide adenine dinucleotide phosphate - reduced => L Arabinitol + Nicotinamide adenine dinucleotide phosphate | cytosol | 1.1.1.2, 1.1.1.21 | WP_079237125.1 or WP_079238043.1 | -

Subsystem: Pentose and glucuronate interconversions